EMBL GEMs Kocuria indica NIO 1021: Mannan Metabolism
Organism: Kocuria indica NIO 1021
3 reactions and 1 gene.
The model file names no subsystems; reactions are grouped by the subsystem or pathway that their identifiers have in BiGG, VMH, KEGG or MetaCyc, so a group may be only a fragment of its pathway.

1. Mannase
   H2O + Mannotetraose => D-Mannose + Mannotriose (beta-1,4)  (cytosol)
   Genes: WP_085106550.1

2. Mannase
   H2O + Mannotriose (beta-1,4) => D-Mannose + Mannobiose (beta-1,4)  (cytosol)
   Genes: WP_085106550.1

3. Mannase
   H2O + Mannobiose (beta-1,4) => 2 D-Mannose  (cytosol)
   Genes: WP_085106550.1